Organism: Bos taurus
Category: Metabolic

Description
A triglyceride (TG, triacylglycerol, TAG, or triacylglyceride) is an ester derived from glycerol and three fatty acids. Triglycerides are the main constituents of body fat in humans and other animals, as well as vegetable fat. They are also present in the blood to enable the bidirectional transference of adipose fat and blood glucose from the liver, and are a major component of human skin oils (Wikipedia). De novo biosynthesis of triglycerides is also known as the phosphatidic acid pathway, and it is mainly associated with the liver and adipose tissue. All membrane-localized enzymes are coloured dark green in the image. First, dihydroxyacetone phosphate (or glycerone phosphate) from glycolysis is used by the cytosolic enzyme glycerol-3-phosphate dehydrogenase [NAD(+)] to synthesize sn-glycerol 3-phosphate. Second, the mitochondrial outer membrane enzyme glycerol-3-phosphate acyltransferase esterifies an acyl-group to the sn-1 position of sn-glycerol 3-phosphate to form 1-acyl-sn-glycerol 3-phosphate (lysophosphatidic acid or LPA). The next three steps are localized to the endoplasmic reticulum membrane. The enzyme 1-acyl-sn-glycerol-3-phosphate acyltransferase converts LPA into phosphatidic acid (1,2-diacyl-sn-glycerol 3-phosphate) by esterifying an acyl-group to the sn-2 position of the glycerol backbone. Next, magnesium-dependent phosphatidate phosphatase catalyzes the conversion of phosphatidic acid into diacylglycerol. Last, the enzyme diacylglycerol O-acyltransferase synthesizes triacylglycerol from diacylglycerol and a fatty acyl-CoA.

Reactions
1. NADH + Dihydroxyacetone phosphate + Hydrogen Ion => NAD + Glycerol 3-phosphate; catalysed by Glycerol-3-phosphate dehydrogenase [NAD(+)], cytoplasmic (GPD1)
2. Pentadecanoyl-CoA + Glycerol 3-phosphate => Coenzyme A + LPA(15:0/0:0); catalysed by Dihydroxyacetone phosphate acyltransferase (GNPAT)
3. Transport: LPA(15:0/0:0) [Mitochondrial Outer Membrane] => LPA(15:0/0:0) [Endoplasmic Reticulum Membrane]
4. Oleoyl-CoA + LPA(15:0/0:0) => Coenzyme A + PA(15:0/18:1(9Z)); catalysed by 1-acyl-sn-glycerol-3-phosphate acyltransferase alpha (AGPAT1)
5. Water + PA(15:0/18:1(9Z)) => DG(15:0/18:1(9Z)/0:0) + Phosphate; catalysed by Lipin 1 (LPIN1)
6. DG(15:0/18:1(9Z)/0:0) + Eicosadienoyl-CoA => Coenzyme A + TG(15:0/18:1(9Z)/20:2(11Z,14Z)); catalysed by Diacylglycerol O-acyltransferase 1 (DGAT1)

Linked pathways
Glycolysis via Dihydroxyacetone phosphate

Proteins
Glycerol-3-phosphate dehydrogenase [NAD(+)], cytoplasmic (GPD1, Q5EA88); Dihydroxyacetone phosphate acyltransferase (GNPAT, A4IF87); Lipin 1 (LPIN1, E1BPE8); Diacylglycerol O-acyltransferase 1 (DGAT1, Q8MK44); 1-acyl-sn-glycerol-3-phosphate acyltransferase alpha (AGPAT1, Q95JH2)

Metabolites
Coenzyme A; DG(15:0/18:1(9Z)/0:0); Dihydroxyacetone phosphate; Eicosadienoyl-CoA; Glycerol 3-phosphate; Hydrogen Ion; LPA(15:0/0:0); NAD; NADH; Oleoyl-CoA; PA(15:0/18:1(9Z)); Pentadecanoyl-CoA; Phosphate; TG(15:0/18:1(9Z)/20:2(11Z,14Z)); Water

Pathway: De Novo Triacylglycerol Biosynthesis TG(15:0/18:1(9Z)/20:2(11Z,14Z)) (SMP0073625, PW074641)